# Folate transport and metabolism - Chlamydia trachomatis B/Jali20/OT
KEGG pathway ctj04981
Organism: Chlamydia trachomatis B/Jali20/OT (Prokaryotes > Bacteria > Chlamydiota > Chlamydia)
Projected from a reference pathway through KEGG orthologs, so not all of it need apply to this organism.
Class: Organismal Systems > Digestive system

Genes
* JALI_6531: conserved hypothetical protein [K01934; EC 6.3.3.2]
* folA (JALI_6161): dihydrofolate reductase [K00287; EC 1.5.1.3]
* glyA (JALI_4331): serine hydroxymethyltransferase [K00600; EC 2.1.2.1]
